Exchange and demand reactions in Corynebacterium jeikeium K411
Subsystem of EMBL GEMs Corynebacterium jeikeium K411, a genome-scale metabolic model of Corynebacterium jeikeium K411. It holds 112 reactions.

Boundary reactions, extracellular space, both ways: D-Glucose; H2O; H+; 2-Phosphoglycolate; L-Leucine; L-Alanine; Chloride; L-alanine-D-glutamate-meso-2,6-diaminoheptanedioate-D-alanine; 4-Aminobutanoate; Acetoacetate; Acetaldehyde; Choline; Phosphate; Acetyl-cystine-bimane; Adenosine; Ammonium; L-Malate; D-Alanyl-D-alanine; D-Alanine; L-Glutamine; Glycine; L-Threonine; Cys-Gly; Maltose; Maltotriose; Amylose (n=300 repeat units, alpha-1,4-glc); N-Acetyl-D-glucosamine(anhydrous)N-Acetylmuramic acid; Fe3+; L-Lysine; Ornithine; L-Aspartate; Arsenite; Arsenate; Potassium; L-Proline; Beta-Alanine; Bimane; Calcium; Citrate; L-Citrulline; Magnesium; Mn2+; Co2+; Zinc; Succinate; Formate; Oxalate; CO2; Cu2+; O2; L-Glutamate; Cytidine; Diacetyl; Decanoate (n-C10:0); Dodecanoate (n-C12:0); Deoxyribose; D-Serine; Hexadecenoate (n-C16:1); Tetradecanoate (n-C14:0); Fe2+; Enterochelin; Folate; D-Fructose; Fumarate; D-Galactose; D-Gluconate; D-Glucuronate; Glycerol 3-phosphate; D-Glyceraldehyde; Glycine betaine; (R)-Glycerate; Glycolate; Glycogen (n=1500 repeat units) (glc alpha 1,4/6 glc); Guanine; Hydrogen sulfide; Protoheme; 4-Hydroxyphenylacetate; Hypoxanthine; Hexanoate (n-C6:0); Taurine; L-Isoleucine; Myo-Inositol; D-Mannose 1-phosphate; Two linked disacharide pentapeptide murein units (uncrosslinked, middle of chain); Two disacharide linked murein units, pentapeptide crosslinked tetrapeptide (A2pm->D-ala) (middle of chain); Two disacharide linked murein units, pentapeptide corsslinked tripeptide (A2pm->A2pm) (middle of chain); Three linked disacharide pentapeptide murein units (uncrosslinked, middle of chain); Three disacharide linked murein units (pentapeptide crosslinked tetrapeptide (A2pm->D-ala) tetrapeptide corsslinked tetrapeptide (A2pm->D-ala)) (middle of chain); L-Methionine; Undecaprenyl-diphospho-N-acetylmuramoyl-(N-acetylglucosamine)-L-ala-D-glu-meso-2,6-diaminopimeloyl-D-ala-D-ala; Undecaprenyl diphosphate; Methanesulfonate; Nicotinate; Nitrite; Nitrate; Uridine; Undecaprenyl diphosphate galactose-rhamnose-mannose-abequose-acetyl; Octanoate (n-C8:0); Propionate (n-C3:0); Sulfate; L-Valine; Salmochelin-S4; Sulfite; Sulfur; Thiosulfate; Tetradecenoate (n-C14:1); Trithionate; Xanthine.
Boundary reactions, cytosol, leaves the system: 4-Hydroxy-benzyl alcohol; 5'-deoxyribose; Lipoate (protein bound); Siroheme.